# Degradation of aromatic compounds - Desulfosarcina widdelii
KEGG pathway dwd01220
Organism: Desulfosarcina widdelii (Prokaryotes > Bacteria > Thermodesulfobacteriota > Desulfosarcina)
The steps and any description are KEGG's general ones. This genome's genes are matched to them by orthology.
Class: Pathway map

Toluene degradation, anaerobic, toluene => benzoyl-CoA (module M00418, complete in this genome):
Step 1: Toluene => Benzylsuccinate. Toluene + Fumarate <=> Benzylsuccinate (R05598, EC 4.1.99.11). Catalysed by benzylsuccinate synthase alpha subunit: DSCW_52810.
Step 2: Benzylsuccinate => Benzylsuccinyl-CoA. Benzylsuccinate + Succinyl-CoA <=> Benzylsuccinyl-CoA + Succinate (R05588, EC 2.8.3.15). Catalysed by benzylsuccinate CoA-transferase BbsE subunit: DSCW_52960; benzylsuccinate CoA-transferase BbsF subunit: DSCW_52970.
Step 3: Benzylsuccinyl-CoA => E-Phenylitaconyl-CoA. Benzylsuccinyl-CoA + 2 Electron-transferring flavoprotein <=> E-Phenylitaconyl-CoA + 2 Reduced electron-transferring flavoprotein (R05584, EC 1.3.8.3). Catalysed by (R)-benzylsuccinyl-CoA dehydrogenase: DSCW_52980.
Step 4: E-Phenylitaconyl-CoA => (2S)-[(R)-Hydroxy(phenyl)methyl]succinyl-CoA. E-Phenylitaconyl-CoA + H2O <=> (2S)-[(R)-Hydroxy(phenyl)methyl]succinyl-CoA (R05599, EC 4.2.1.180). Catalysed by (E)-benzylidenesuccinyl-CoA hydratase: DSCW_52990.
Step 5: (2S)-[(R)-Hydroxy(phenyl)methyl]succinyl-CoA => (S)-2-Benzoylsuccinyl-CoA. (2S)-[(R)-Hydroxy(phenyl)methyl]succinyl-CoA + NAD+ <=> (S)-2-Benzoylsuccinyl-CoA + NADH + H+ (R05575, EC 1.1.1.429). Catalysed by (2S)-[(R)-hydroxy(phenyl)methyl]-succinyl-CoA dehydrogenase BbsC subunit: fabG_6 (DSCW_52930); (2S)-[(R)-hydroxy(phenyl)methyl]-succinyl-CoA dehydrogenase BbsD subunit: fabG_7 (DSCW_52950).
Step 6: (S)-2-Benzoylsuccinyl-CoA => Benzoyl-CoA. (S)-2-Benzoylsuccinyl-CoA + CoA <=> Benzoyl-CoA + Succinyl-CoA (R05587, EC 2.3.1.310). Catalysed by benzoylsuccinyl-CoA thiolase BbsA subunit: DSCW_52910; benzoylsuccinyl-CoA thiolase BbsB subunit: DSCW_52920.

Benzoyl-CoA degradation, benzoyl-CoA => 3-hydroxypimeloyl-CoA (module M00541, partly present):
Step 1: Benzoyl-CoA => Cyclohexa-1,5-diene-1-carbonyl-CoA. Benzoyl-CoA + Reduced ferredoxin + 2 ATP + 2 H2O <=> Cyclohexa-1,5-diene-1-carbonyl-CoA + Oxidized ferredoxin + 2 Orthophosphate + 2 ADP (R02451, EC 1.3.7.8). Catalysed by benzoyl-CoA reductase subunit C: hadC_2 (DSCW_52390); benzoyl-CoA reductase subunit B: DSCW_52400. Alternatively: Benzoyl-CoA + Reduced acceptor <=> Cyclohexa-1,5-diene-1-carbonyl-CoA + Acceptor (R10961, EC 1.3.-.-). Catalysed by benzoyl-CoA reductase subunit BamB: DSCW_66210.
Step 2: Cyclohexa-1,5-diene-1-carbonyl-CoA => 6-Hydroxycyclohex-1-ene-1-carbonyl-CoA. Cyclohexa-1,5-diene-1-carbonyl-CoA + H2O <=> 6-Hydroxycyclohex-1-ene-1-carbonyl-CoA (R05597, EC 4.2.1.100). Catalysed by cyclohexa-1,5-dienecarbonyl-CoA hydratase: fadB (DSCW_14370).
Step 3: 6-Hydroxycyclohex-1-ene-1-carbonyl-CoA => 6-Oxocyclohex-1-ene-1-carbonyl-CoA. 6-Hydroxycyclohex-1-ene-1-carbonyl-CoA + NAD+ <=> 6-Oxocyclohex-1-ene-1-carbonyl-CoA + NADH + H+ (R05581, EC 1.1.1.368). Catalysed by 6-hydroxycyclohex-1-ene-1-carbonyl-CoA dehydrogenase: DSCW_14380.
Step 4: 6-Oxocyclohex-1-ene-1-carbonyl-CoA => 3-Hydroxypimeloyl-CoA. 6-Oxocyclohex-1-ene-1-carbonyl-CoA + 2 H2O <=> 3-Hydroxypimeloyl-CoA (R05594, EC 3.7.1.21). Catalysed by 6-oxocyclohex-1-ene-carbonyl-CoA hydrolase: DSCW_14330.

Further reactions:
- 2-Hydroxymuconate <=> gamma-Oxalocrotonate (R03966, EC 5.3.2.6). Catalysed by 4-oxalocrotonate tautomerase: DSCW_16440, DSCW_16450.
- 2-Hydroxy-5-methyl-cis,cis-muconate <=> 2-Oxo-5-methyl-cis-muconate (R05389, EC 5.3.2.6). Catalysed by 4-oxalocrotonate tautomerase: DSCW_16440, DSCW_16450.
- Benzoate => (1R,6S)-1,6-Dihydroxycyclohexa-2,4-diene-1-carboxylate. Benzoate + NADH + H+ + Oxygen <=> (1R,6S)-1,6-Dihydroxycyclohexa-2,4-diene-1-carboxylate + NAD+ (R05621, EC 1.14.12.10). Catalysed by benzoate/toluate 1,2-dioxygenase reductase component: DSCW_28710.
- Toluate => cis-1,2-Dihydroxy-4-methylcyclohexa-3,5-diene-1-carboxylate. Toluate + Oxygen + NADH + H+ <=> cis-1,2-Dihydroxy-4-methylcyclohexa-3,5-diene-1-carboxylate + NAD+ (R05290, EC 1.14.12.-). Catalysed by benzoate/toluate 1,2-dioxygenase reductase component: DSCW_28710.
- o-Toluate => 1,2-Dihydroxy-6-methylcyclohexa-3,5-dienecarboxylate. o-Toluate + Oxygen + NADH + H+ <=> 1,2-Dihydroxy-6-methylcyclohexa-3,5-dienecarboxylate + NAD+ (R05428, EC 1.14.12.-). Catalysed by benzoate/toluate 1,2-dioxygenase reductase component: DSCW_28710.
- m-Methylbenzoate => 1,6-Dihydroxy-5-methylcyclohexa-2,4-dienecarboxylate. m-Methylbenzoate + NADH + Oxygen + H+ <=> 1,6-Dihydroxy-5-methylcyclohexa-2,4-dienecarboxylate + NAD+ (R05665, EC 1.14.12.-). Catalysed by benzoate/toluate 1,2-dioxygenase reductase component: DSCW_28710.
- 2-Oxo-2,3-dihydrofuran-5-acetate => 3-Oxoadipate. 2-Oxo-2,3-dihydrofuran-5-acetate + H2O <=> 3-Oxoadipate (R02991, EC 3.1.1.24). Catalysed by 3-oxoadipate enol-lactonase: DSCW_28920.
- Toluate => cis-1,2-Dihydroxy-4-methylcyclohexa-3,5-diene-1-carboxylate. Toluate + Oxygen + NADPH + H+ <=> cis-1,2-Dihydroxy-4-methylcyclohexa-3,5-diene-1-carboxylate + NADP+ (R05291, EC 1.14.12.-). Catalysed by benzoate/toluate 1,2-dioxygenase reductase component: DSCW_28710.
- 2-Carboxy-2,5-dihydro-5-oxofuran-2-acetate => 2-Oxo-2,3-dihydrofuran-5-acetate. 2-Carboxy-2,5-dihydro-5-oxofuran-2-acetate <=> 2-Oxo-2,3-dihydrofuran-5-acetate + CO2 (R03470, EC 4.1.1.44). Catalysed by 4-carboxymuconolactone decarboxylase: DSCW_16470, DSCW_22810, DSCW_64950.
- Benzoate => (1R,6S)-1,6-Dihydroxycyclohexa-2,4-diene-1-carboxylate. Benzoate + NADPH + H+ + Oxygen <=> (1R,6S)-1,6-Dihydroxycyclohexa-2,4-diene-1-carboxylate + NADP+ (R05622, EC 1.14.12.10). Catalysed by benzoate/toluate 1,2-dioxygenase reductase component: DSCW_28710.
- Phenol => 4-Hydroxybenzoate. 4-Hydroxybenzoate <=> Phenol + CO2 (R01238, EC 4.1.1.61). Catalysed by flavin prenyltransferase: ubiX (DSCW_12300).
- 1-Hydroxymethylnaphthalene => 1-Naphthaldehyde. 1-Hydroxymethylnaphthalene + NAD+ <=> 1-Naphthaldehyde + NADH + H+ (R06917, EC 1.1.1.1). Catalysed by alcohol dehydrogenase, propanol-preferring: DSCW_49980.
- (2-Naphthyl)methanol => 2-Naphthaldehyde. (2-Naphthyl)methanol + NAD+ <=> 2-Naphthaldehyde + NADH + H+ (R06927, EC 1.1.1.1). Catalysed by alcohol dehydrogenase, propanol-preferring: DSCW_49980.
- 2-Fluorobenzoate => 6-Fluorocyclohexadiene-cis,cis-1,2-diol-1-carboxylate. 2-Fluorobenzoate + NADH + H+ + Oxygen <=> 6-Fluorocyclohexadiene-cis,cis-1,2-diol-1-carboxylate + NAD+ (R08101, EC 1.14.12.10). Catalysed by benzoate/toluate 1,2-dioxygenase reductase component: DSCW_28710.
- 3-Fluorobenzoate => 5-Fluorocyclohexadiene-cis,cis-1,2-diol-1-carboxylate. 3-Fluorobenzoate + NADH + H+ + Oxygen <=> 5-Fluorocyclohexadiene-cis,cis-1,2-diol-1-carboxylate + NAD+ (R08109, EC 1.14.12.10). Catalysed by benzoate/toluate 1,2-dioxygenase reductase component: DSCW_28710.
- 4-Fluorobenzoate => 4-Fluorocyclohexadiene-cis,cis-1,2-diol-1-carboxylate. 4-Fluorobenzoate + NADH + H+ + Oxygen <=> 4-Fluorocyclohexadiene-cis,cis-1,2-diol-1-carboxylate + NAD+ (R08110, EC 1.14.12.10). Catalysed by benzoate/toluate 1,2-dioxygenase reductase component: DSCW_28710.

Other genes on the map:
- DSCW_52800: hypothetical protein [K29040; EC 4.1.99.11]
- DSCW_52820: hypothetical protein [K29041; EC 4.1.99.11]

Modules complete in this genome:
- Toluene degradation, anaerobic, toluene => benzoyl-CoA (M00418)
